C_difficile_630 (cumbof/muODE): L-aspartate biosynthesis
Organism: an organism or community that the file does not name
7 reactions and 4 genes.

1. L-Aspartate:2-oxoglutarate aminotransferase, EC 2.6.1.1, 2.6.1.57, 2.6.1.27
   2-Oxoglutarate + L-Aspartate <-> L-Glutamate + Oxaloacetate  (cytosol)
   Genes: NC_009089_1_116 or NC_009089_1_2286 or NC_009089_1_2607 or NC_009089_1_2924
   KEGG R00355; MetaNetX MNXR96079

2. L-Phenylalanine:2-oxoglutarate aminotransferase, EC 2.6.1.1, 2.6.1.57, 2.6.1.27
   2-Oxoglutarate + L-Phenylalanine <-> L-Glutamate + Phenylpyruvate  (cytosol)
   Genes: NC_009089_1_116 or NC_009089_1_2286 or NC_009089_1_2607 or NC_009089_1_2924
   MetaNetX MNXR102631

3. L-Tyrosine:2-oxoglutarate aminotransferase, EC 2.6.1.1, 2.6.1.57, 2.6.1.27
   2-Oxoglutarate + L-Tyrosine <-> L-Glutamate + p-hydroxyphenylpyruvate  (cytosol)
   Genes: NC_009089_1_116 or NC_009089_1_2286 or NC_009089_1_2607 or NC_009089_1_2924
   KEGG R00734; MetaNetX MNXR105000

4. L-Cysteine:2-oxoglutarate aminotransferase, EC 2.6.1.1, 2.6.1.57, 2.6.1.27
   2-Oxoglutarate + L-Cysteine <-> L-Glutamate + Mercaptopyruvate  (cytosol)
   Genes: NC_009089_1_116 or NC_009089_1_2286 or NC_009089_1_2607 or NC_009089_1_2924
   KEGG R00895, R00896; MetaNetX MNXR96990

5. L-Cysteate:2-oxoglutarate aminotransferase, EC 2.6.1.1, 2.6.1.57, 2.6.1.27
   2-Oxoglutarate + L-Cysteate <-> L-Glutamate + 3-Sulfopyruvate  (cytosol)
   Genes: NC_009089_1_116 or NC_009089_1_2286 or NC_009089_1_2607 or NC_009089_1_2924
   KEGG R02433; MetaNetX MNXR95161

6. 3-Sulfino-L-alanine:2-oxoglutarate aminotransferase, EC 2.6.1.1, 2.6.1.57, 2.6.1.27
   2-Oxoglutarate + 3-Sulfinoalanine <-> L-Glutamate + 3-Sulfinopyruvate  (cytosol)
   Genes: NC_009089_1_116 or NC_009089_1_2286 or NC_009089_1_2607 or NC_009089_1_2924
   KEGG R02619; MetaNetX MNXR107620

7. L-erythro-4-Hydroxyglutamate:2-oxoglutarate aminotransferase, EC 2.6.1.1, 2.6.1.57, 2.6.1.27
   2-Oxoglutarate + (2S,4R)-2-amino-4-hydroxypentanedioate <-> L-Glutamate + (2R)-2-hydroxy-4-oxopentanedioate  (cytosol)
   Genes: NC_009089_1_116 or NC_009089_1_2286 or NC_009089_1_2607 or NC_009089_1_2924